Transport [c, v] in Saccharomyces cerevisiae S288C
Subsystem of The Consensus Genome-Scale Metabolic Model of Yeast (hongzhonglu/digital_cell_course), a genome-scale metabolic model of Saccharomyces cerevisiae S288C. It holds 31 reactions and 10 genes.

reaction | equation | compartment | EC | gene rule | PMID
glycogen vacuolar 'transport' via autophagy | glycogen [cytoplasm] => glycogen [vacuole] | several | - | - | 11486014
L-aspartate transport | H+ [vacuole] + L-aspartate [vacuole] => H+ [cytoplasm] + L-aspartate [cytoplasm] | several | - | AVT6 | 11274162
L-glutamate transport | H+ [vacuole] + L-glutamate [vacuole] => H+ [cytoplasm] + L-glutamate [cytoplasm] | several | - | AVT6 | 11274162
L-histidine transport, vacuolar | H+ [vacuole] + L-histidine [cytoplasm] => H+ [cytoplasm] + L-histidine [vacuole] | several | - | YPQ1 or VBA2 or VBA3 or VBA1 | 15572352
L-lysine transport | H+ [vacuole] + L-lysine [cytoplasm] => H+ [cytoplasm] + L-lysine [vacuole] | several | - | YPQ1 or VBA2 or VBA3 or VBA1 | 15572352
putrescine transport | H+ [vacuole] + putrescine [cytoplasm] <=> H+ [cytoplasm] + putrescine [vacuole] | several | - | TPO1 or TPO4 | 11171066
spermidine transport | H+ [vacuole] + spermidine [cytoplasm] <=> H+ [cytoplasm] + spermidine [vacuole] | several | - | TPO1 or TPO4 | 11171066
spermine transport | H+ [vacuole] + spermine [cytoplasm] <=> H+ [cytoplasm] + spermine [vacuole] | several | - | TPO2 or TPO1 or TPO4 or TPO3 | 11171066
H+ diffusion | H+ [cytoplasm] <=> H+ [vacuole] | several | - | - | -
phosphate transport | phosphate [cytoplasm] <=> phosphate [vacuole] | several | - | PHO91 | -
trehalose vacuolar transport | trehalose [cytoplasm] <=> trehalose [vacuole] | several | - | - | -
water diffusion | H2O [cytoplasm] <=> H2O [vacuole] | several | - | - | -
L-alanyl-L-glutamate transport in via proton symport | H+ [cytoplasm] + Ala-Glu [cytoplasm] <=> H+ [vacuole] + Ala-Glu [vacuole] | several | - | - | -
Ala-Thr transport via proton symport | H+ [cytoplasm] + Ala-Thr [cytoplasm] <=> H+ [vacuole] + Ala-Thr [vacuole] | several | - | - | -
Gly-Met transport via proton symport | H+ [cytoplasm] + Gly-Met [cytoplasm] <=> H+ [vacuole] + Gly-Met [vacuole] | several | - | - | -
Gly-Gln transport via proton symport | H+ [cytoplasm] + Gly-Gln [cytoplasm] <=> H+ [vacuole] + Gly-Gln [vacuole] | several | - | - | -
Ala-Gln transport via proton symport | H+ [cytoplasm] + Ala-Gln [cytoplasm] <=> H+ [vacuole] + Ala-Gln [vacuole] | several | - | - | -
Ala-His transport via proton symport | H+ [cytoplasm] + Ala-His [cytoplasm] <=> H+ [vacuole] + Ala-His [vacuole] | several | - | - | -
ala-L-asp-L transport via proton symport | H+ [cytoplasm] + Ala-Asp [cytoplasm] <=> H+ [vacuole] + Ala-Asp [vacuole] | several | - | - | -
Gly-Glu transport via proton symport (cytosol to vacuole) | H+ [cytoplasm] + Gly-Glu [cytoplasm] <=> H+ [vacuole] + Gly-Glu [vacuole] | several | - | - | -
L-methionine transport, vacuoluar | L-methionine [cytoplasm] <=> L-methionine [vacuole] | several | - | - | -
L-threonine transport, vacuoluar | L-threonine [cytoplasm] <=> L-threonine [vacuole] | several | - | - | -
Met-Ala transport via proton symport (cytosol to vacuole) | H+ [cytoplasm] + Met-Ala [cytoplasm] <=> H+ [vacuole] + Met-Ala [vacuole] | several | - | - | -
Ala-Leu transport via proton symport (cytosol to vacuole) | H+ [cytoplasm] + Ala-Leu [cytoplasm] <=> H+ [vacuole] + Ala-Leu [vacuole] | several | - | - | -
L-alanylglycine transport via proton antiport | H+ [cytoplasm] + Ala-Gly [cytoplasm] <=> H+ [vacuole] + Ala-Gly [vacuole] | several | - | - | -
Gly-Asn transport via proton symport | H+ [cytoplasm] + Gly-Asn [cytoplasm] <=> H+ [vacuole] + Gly-Asn [vacuole] | several | - | - | -
L-alanine transport in via proton symport | H+ [cytoplasm] + L-alanine [cytoplasm] <=> H+ [vacuole] + L-alanine [vacuole] | several | - | - | -
Glycine transport (vacuole) | H+ [cytoplasm] + L-glycine [cytoplasm] <=> H+ [vacuole] + L-glycine [vacuole] | several | - | - | -
ATP transport | ATP [cytoplasm] + ADP [vacuole] <=> ADP [cytoplasm] + ATP [vacuole] | several | 2.7.4.6 | - | -
D-mannose 6-phosphate transport | D-mannose 6-phosphate [cytoplasm] <=> D-mannose 6-phosphate [vacuole] | several | - | - | -
polyphosphate transport, v-c | H+ [vacuole] + polyphosphate [vacuole] <=> H+ [cytoplasm] + polyphosphate [cytoplasm] | several | - | - | -

Genes: AVT6, YPQ1, VBA2, VBA3, VBA1, TPO1, TPO4, TPO2, TPO3, PHO91